phaeogem Phytophthora infestans: purine nucleobases degradation I (anaerobic)
Organism: Phytophthora infestans
4 reactions and 17 genes.

1. Formate:NAD+ oxidoreductase
   formate + NAD+ <=> CO2 + NADH  (cytosol)
   Genes: (PITG_06815T0) or (PITG_13448T0)

2. ATP:acetate phosphotransferase
   ATP + acetate <=> ADP + acetyl phosphate  (cytosol)
   Genes: PITG_18248T0

3. Guanine aminohydrolase
   H+ + H2O + guanine => ammonium + xanthine  (cytosol)
   Genes: (PITG_05263T0) or (PITG_14888T0) or (PITG_07820T0) or (PITG_00577T0) or (PITG_00578T0)

4. 5,10-Methenyltetrahydrofolate 5-hydrolase(decyclizing)
   a 5,10-methenyltetrahydrofolate + H2O <=> an N10-formyltetrahydrofolate + H+  (cytosol)
   Genes: (PITG_03681T0) or (PITG_22572T0) or (PITG_12873T0) or (PITG_00543T0) or (PITG_04708T0 and PITG_04683T0) or (PITG_04031T0) or (PITG_04032T0) or (PITG_21053T0)